2676752.3 (emmamglass/bacterialvaginosis_interactions): Glycerophospholipid metabolism
Organism: Bifidobacteriaceae bacterium NR044
6 reactions and 5 genes.
The model file names no subsystems; reactions are grouped by the subsystem or pathway that their identifiers have in BiGG, VMH, KEGG or MetaCyc, so a group may be only a fragment of its pathway.
Gene identifiers with a prefix, such as gva:HMPREF0424_0805, appear to be sequence matches in KEGG and can belong to other species.

1. CTP:phosphatidate cytidyltransferase, EC 2.7.7.41
   CTP + 1,2-diacyl-sn-glycerol 3-phosphate ⇌ PPi + CDP-diacylglycerol  (cytosol)
   Genes: gva:HMPREF0424_0805

2. CDPdiacylglycerol:sn-glycerol-3-phosphate 3-phosphatidyltransferase, EC 2.7.8.5
   Glycerol-3-phosphate + CDP-diacylglycerol ⇌ CMP + Phosphatidylglycerophosphate + H+  (cytosol)
   Genes: gva:HMPREF0424_0840 or gva:HMPREF0424_1023

3. Cdp-Diacylglycerol:Phosphatidylglycerol 3-Phosphatidyltransferase, EC 2.7.8.-
   Phosphatidylglycerol + CDP-diacylglycerol ⇌ Cardiolipin + CMP + H+  (cytosol)
   Genes: gva:HMPREF0424_0802

4. 1.1.1.8-RXN, EC 1.1.1.94
   NAD + Glycerol-3-phosphate ⇌ NADH + H+ + Glycerone-phosphate  (cytosol)
   Genes: gva:HMPREF0424_1234

5. Glycerol-3-Phosphate Dehydrogenase (Nad(P)+)-(Nadp), EC 1.1.1.94
   NADP + Glycerol-3-phosphate ⇌ NADPH + H+ + Glycerone-phosphate  (cytosol)
   Genes: gva:HMPREF0424_1234

6. CTP:sn-glycerol-3-phosphate cytidylyltransferase, EC 2.7.7.39
   CTP + Glycerol-3-phosphate ⇌ CDPglycerol + PPi  (cytosol)

Genes: gva:HMPREF0424_0840, gva:HMPREF0424_1023, gva:HMPREF0424_0805, gva:HMPREF0424_0802, gva:HMPREF0424_1234